Glyoxylate Metabolism in Escherichia coli (genome 562.19211)
Subsystem of BiGGr 562_19211, a genome-scale metabolic model of Escherichia coli (genome 562.19211). It holds 5 reactions and 4 genes.
The model file names no subsystems; reactions are grouped by the subsystem or pathway that their identifiers have in BiGG, VMH, KEGG or MetaCyc, so a group may be only a fragment of its pathway.

1. glycerate kinase, EC 2.7.1.31
   ATP(4-) + D-glycerate => 3-phosphonato-D-glycerate(3-) + ADP(3-) + hydron  (cytosol)
   Genes: DFKJHPJM_03192
   Rhea 23516

2. glyoxalate carboligase, EC 4.1.1.47
   2 glyoxylate + hydron => 2-hydroxy-3-oxopropanoate + carbon dioxide  (cytosol)
   Genes: DFKJHPJM_03198
   Rhea 10136

3. Glycolate dehydrogenase (NAD), EC 1.1.1.26, 1.1.1.29, 1.1.1.79
   glyoxylate + hydron + NADH(2-) => glycolate + NAD(1-)  (cytosol)
   Genes: DFKJHPJM_00191 or DFKJHPJM_02639
   Rhea 18229

4. Glycolate dehydrogenase (NADP), EC 1.1.1.79
   glyoxylate + hydron + NADPH(4-) => glycolate + NADP(3-)  (cytosol)
   Genes: DFKJHPJM_02639 or DFKJHPJM_00191
   Rhea 10992

5. Dehydroglycine Hydratase
   dehydroglycinate + water + hydron => glyoxylate + ammonium  (cytosol)
   Genes: none (spontaneous)
   Rhea 33347